Pentose and glucuronate interconversions in Ligilactobacillus salivarius
Subsystem of Lactobacillus salivarius strain JCM 1040 (Tjmoutinho/Lactobacillus), a genome-scale metabolic model of Ligilactobacillus salivarius. It holds 8 reactions and 14 genes.
The model file names no subsystems; reactions are grouped by the subsystem or pathway that their identifiers have in BiGG, VMH, KEGG or MetaCyc, so a group may be only a fragment of its pathway.

1. D-xylose aldose-ketose-isomerase, EC 5.3.1.5
   Xylose <=> D-Lyxulose  (cytosol)
   Genes: 1624__SBML_DOT7SBML_DOT__peg_._1437

2. UTP:alpha-D-glucose-1-phosphate uridylyltransferase, EC 2.7.7.9
   UTP + Glucose-1-phosphate <=> PPi + UDP-glucose  (cytosol)
   Genes: 1624__SBML_DOT7SBML_DOT__peg_._302

3. UDP-glucose:NAD+ 6-oxidoreductase, EC 1.1.1.22
   H2O + 2 NAD + UDP-glucose <=> 2 NADH + 3 H+ + UDPglucuronate  (cytosol)
   Genes: 1624__SBML_DOT7SBML_DOT__peg_._1885

4. 2-Dehydro-3-deoxy-D-gluconate:NAD+ 5-oxidoreductase, EC 1.1.1.125, 1.1.1.127
   NAD + 2-keto-3-deoxygluconate <=> NADH + H+ + 2,5-Diketo-3-deoxy-D-gluconate  (cytosol)
   Genes: 1624__SBML_DOT7SBML_DOT__peg_._924 or 1624__SBML_DOT7SBML_DOT__peg_._924

5. L-ribulose-5-phosphate 3-epimerase, EC 5.-.-.-, 5.1.3.1, 5.1.3.22
   L-ribulose-5-phosphate <=> L-Xylulose 5-phosphate  (cytosol)
   Genes: 1624__SBML_DOT7SBML_DOT__peg_._315 or 1624__SBML_DOT7SBML_DOT__peg_._519

6. L-Arabitol:NADP+ 1-oxidoreductase, EC 1.1.1.21
   NADP + L-Lyxitol <=> NADPH + H+ + L-Arabinose  (cytosol)
   Genes: 1624__SBML_DOT7SBML_DOT__peg_._1680 or 1624__SBML_DOT7SBML_DOT__peg_._1681 or 1624__SBML_DOT7SBML_DOT__peg_._701 or 1624__SBML_DOT7SBML_DOT__peg_._840

7. L-Arabinose aldose-ketose-isomerase, EC 5.3.1.4
   L-Arabinose <=> L-Ribulose  (cytosol)
   Genes: 1624__SBML_DOT7SBML_DOT__peg_._629

8. L-xylulose 1-phosphate glycolaldehyde-lyase (glycerone-phosphate-forming), EC 4.1.2.19
   L-Xylulose 1-phosphate <=> Glycerone-phosphate + Glycolaldehyde  (cytosol)
   Genes: 1624__SBML_DOT7SBML_DOT__peg_._1125 or 1624__SBML_DOT7SBML_DOT__peg_._1126 or 1624__SBML_DOT7SBML_DOT__peg_._525

Genes: 1624__SBML_DOT7SBML_DOT__peg_._1885, 1624__SBML_DOT7SBML_DOT__peg_._629, 1624__SBML_DOT7SBML_DOT__peg_._1437, 1624__SBML_DOT7SBML_DOT__peg_._302, 1624__SBML_DOT7SBML_DOT__peg_._924, 1624__SBML_DOT7SBML_DOT__peg_._315, 1624__SBML_DOT7SBML_DOT__peg_._519, 1624__SBML_DOT7SBML_DOT__peg_._1680, 1624__SBML_DOT7SBML_DOT__peg_._1681, 1624__SBML_DOT7SBML_DOT__peg_._701, 1624__SBML_DOT7SBML_DOT__peg_._840, 1624__SBML_DOT7SBML_DOT__peg_._1125, 1624__SBML_DOT7SBML_DOT__peg_._1126, 1624__SBML_DOT7SBML_DOT__peg_._525